gapseq_com (YunliEricHsieh/IMIC): guanosine nucleotides degradation I
Organism: an organism or community that the file does not name
15 reactions and 24 genes.
The model file names no subsystems; reactions are grouped by the subsystem or pathway that their identifiers have in BiGG, VMH, KEGG or MetaCyc, so a group may be only a fragment of its pathway.

1. Adenosine 5'-monophosphate phosphohydrolase (MNXR188533_c8)
   AMP-c0 + H2O-c0 => Adenosine-c0 + Phosphate-c0  (c 8)
   Genes: HLX50_10950

2. Cytidine-5'-monophosphate phosphohydrolase (MNXR188531_c8)
   CMP-c0 + H2O-c0 => Cytidine-c0 + Phosphate-c0  (c 8)
   Genes: HLX50_22350

3. Uridine 5'-monophosphate phosphohydrolase (MNXR188529_c8)
   UMP-c0 + H2O-c0 => Uridine-c0 + Phosphate-c0  (c 8)
   Genes: HLX50_04650

4. Inosine 5'-monophosphate phosphohydrolase (MNXR188527_c8)
   IMP-c0 + H2O-c0 => Inosine-c0 + Phosphate-c0  (c 8)
   Genes: HLX50_09600 or HLX50_20965

5. Guanosine 5'-monophosphate phosphohydrolase (MNXR188143_c8)
   GMP-c0 + H2O-c0 => Guanosine-c0 + Phosphate-c0  (c 8)
   Genes: HLX50_15205 and HLX50_21835

6. Thymidylate 5'-phosphohydrolase (MNXR102035_c8)
   dTMP-c0 + H2O-c0 => Thymidine-c0 + Phosphate-c0  (c 8)
   Genes: HLX50_06855

7. 2'-Deoxycytidine 5'-monophosphate phosphohydrolase (MNXR102033_c8)
   dCMP-c0 + H2O-c0 => Deoxycytidine-c0 + Phosphate-c0  (c 8)
   Genes: HLX50_08465 or HLX50_19205

8. 2'-Deoxyguanosine 5'-monophosphate phosphohydrolase (MNXR145799_c8)
   dGMP-c0 + H2O-c0 => Deoxyguanosine-c0 + Phosphate-c0  (c 8)

9. 2'-Deoxyadenosine 5'-monophosphate phosphohydrolase (MNXR102036_c8)
   dAMP-c0 + H2O-c0 => Deoxyadenosine-c0 + Phosphate-c0  (c 8)
   Genes: HLX50_01015

10. 2'-Deoxyuridine 5'-monophosphate phosphohydrolase (MNXR102028_c8)
   dUMP-c0 + H2O-c0 => Deoxyuridine-c0 + Phosphate-c0  (c 8)
   Genes: HLX50_10805

11. Nicotinamide ribonucleotide phosphohydrolase (MNXR188509_c8)
   Nicotinamide ribonucleotide-c0 + H2O-c0 => N-Ribosylnicotinamide-c0 + Phosphate-c0  (c 8)
   Genes: HLX50_02015 or HLX50_23655

12. Xanthosine 5'-phosphate phosphohydrolase (MNXR188525_c8)
   XMP-c0 + H2O-c0 => Xanthosine-c0 + Phosphate-c0  (c 8)
   Genes: HLX50_11870

13. Nicotinate D-ribonucleotide phosphohydrolase (MNXR188523_c8)
   Nicotinate ribonucleotide-c0 + H2O-c0 => Nicotinate D-ribonucleoside-c0 + Phosphate-c0  (c 8)
   Genes: HLX50_08110

14. 5'-ribonucleotide phosphohydrolase (MNXR149859_c8)
   H2O-c0 + 5'-Ribonucleotide-c0 => H+-c0 + Phosphate-c0 + Ribonucleoside-c0  (c 8)
   Genes: HLX50_16305 or HLX50_21220 or HLX50_21335 or HLX50_22975

15. 5'-nucleotidase (dIMP) (periplasm) (MNXR102031_c8)
   dIMP-c0 + H2O-c0 => Phosphate-c0 + Deoxyinosine-c0  (c 8)
   Genes: HLX50_03260 or HLX50_14990 or HLX50_20295 or HLX50_22670

Genes: HLX50_10950, HLX50_22350, HLX50_04650, HLX50_09600, HLX50_20965, HLX50_15205, HLX50_21835, HLX50_06855, HLX50_08465, HLX50_19205, HLX50_01015, HLX50_10805, HLX50_02015, HLX50_23655, HLX50_11870, HLX50_08110, HLX50_16305, HLX50_21220, HLX50_21335, HLX50_22975, HLX50_03260, HLX50_14990, HLX50_20295, HLX50_22670